A KEGG organism pathway
Organism: Anaeromyxobacter dehalogenans 2CP-C (Prokaryotes > Bacteria > Myxococcota > Anaeromyxobacter)
Derived from the reference map by orthology, which does not show that the pathway is active here.

## Reaction sequence 1
Step 1: Nitrate => Nitrite. Nitrite + Acceptor + H2O <=> Nitrate + Reduced acceptor (R00798, EC 1.7.99.-). Catalysed by nitrate reductase / nitrite oxidoreductase, alpha subunit: Adeh_2170; nitrate reductase / nitrite oxidoreductase, beta subunit: Adeh_2171; nitrate reductase gamma subunit: Adeh_2173; nitrate reductase (cytochrome): Adeh_0908. Alternatively: Nitrate + Hydroquinone <=> Nitrite + Quinone + H2O (R09497, EC 1.7.5.1). Catalysed by nitrate reductase / nitrite oxidoreductase, alpha subunit: Adeh_2170; nitrate reductase / nitrite oxidoreductase, beta subunit: Adeh_2171; nitrate reductase gamma subunit: Adeh_2173. Alternatively: 2 Ferrocytochrome + Nitrate <=> 2 Ferricytochrome + Nitrite + H2O (R03071, EC 1.9.6.1). Catalysed by nitrate reductase (cytochrome): Adeh_0908.
Step 2: Nitrite => Ammonia. Ammonia + 2 H2O + 6 Ferricytochrome c <=> Nitrite + 6 Ferrocytochrome c + 6 H+ (R05712, EC 1.7.2.2). Catalysed by nitrite reductase (cytochrome c-552): Adeh_0910, Adeh_2902; cytochrome c nitrite reductase small subunit: Adeh_0911, Adeh_2903.

## Reaction sequence 2 (genes listed for only part of it)
Step 1: Nitrate <=> Nitrite. Reaction R00798 (Adeh_2170, Adeh_2171, Adeh_2173, Adeh_0908), as in step 1 of reaction sequence 1.
Alternative to step 1: Nitrate => Nitrite. Reaction R03071 (Adeh_0908), as in step 1 of reaction sequence 1.
Step 2: Nitrite => Nitric oxide. Reaction R00783 or R00785. No gene is listed for this step.
Step 3: Nitric oxide => Nitrous oxide. 2 Nitric oxide + 2 Ferrocytochrome c + 2 H+ <=> Nitrous oxide + 2 Ferricytochrome c + H2O (R00294, EC 1.7.2.5). Catalysed by nitric oxide reductase subunit B: Adeh_1403, Adeh_3178, Adeh_3720.
Step 4: Nitrous oxide => Nitrogen. Nitrogen + 2 Ferricytochrome c + H2O <=> Nitrous oxide + 2 Ferrocytochrome c + 2 H+ (R02804, EC 1.7.2.4). Catalysed by nitrous-oxide reductase: Adeh_2402.

## Further reactions
Hydroxylamine => Nitrite. Hydroxylamine + H2O + 4 Ferricytochrome c <=> Nitrite + 4 Ferrocytochrome c + 5 H+ (R10164, EC 1.7.2.6). Catalysed by hydroxylamine dehydrogenase: Adeh_1764.
Ammonia => L-Glutamine. ATP + L-Glutamate + Ammonia <=> ADP + Orthophosphate + L-Glutamine (R00253, EC 6.3.1.2). Catalysed by glutamine synthetase: Adeh_4252.
L-Glutamate <=> Ammonia. L-Glutamate + NAD+ + H2O <=> 2-Oxoglutarate + Ammonia + NADH + H+ (R00243, EC 1.4.1.3). Catalysed by glutamate dehydrogenase (NAD(P)+): Adeh_1766.
L-Glutamate <=> Ammonia. L-Glutamate + NADP+ + H2O <=> 2-Oxoglutarate + Ammonia + NADPH + H+ (R00248, EC 1.4.1.13, 1.4.1.3, 1.4.1.4). Catalysed by glutamate dehydrogenase (NAD(P)+): Adeh_1766; glutamate dehydrogenase (NADP+): Adeh_3019; glutamate synthase (NADPH) large chain: Adeh_0817; glutamate synthase (NADPH) small chain: Adeh_0818.
L-Glutamine => L-Glutamate. 2 L-Glutamate + NADP+ <=> L-Glutamine + 2-Oxoglutarate + NADPH + H+ (R00114, EC 1.4.1.13). Catalysed by glutamate synthase (NADPH) large chain: Adeh_0817; glutamate synthase (NADPH) small chain: Adeh_0818.
CO2 => HCO3-. HCO3- + H+ <=> CO2 + H2O (R10092, EC 4.2.1.1). Catalysed by carbonic anhydrase: Adeh_1125; carbonic anhydrase: Adeh_2353.
2-Nitropropane => Nitrite. Ethylnitronate + Oxygen + Reduced FMN <=> Acetaldehyde + Nitrite + FMN + H2O (R00025, EC 1.13.12.16). Catalysed by nitronate monooxygenase: Adeh_0253.

## Other genes on the map
Adeh_2174: Nitrate transporter [K02575]

The pathway described above: Nitrogen metabolism - Anaeromyxobacter dehalogenans 2CP-C
KEGG pathway ade00910
Class: Metabolism > Energy metabolism

## Modules complete in this genome
Dissimilatory nitrate reduction, nitrate => ammonia (M00530)
